One subsystem of Lactobacillus paracasei strain B3 (Tjmoutinho/Lactobacillus), a genome-scale metabolic model of Lacticaseibacillus paracasei: 11 reactions and 16 genes.
The model file names no subsystems; reactions are grouped by the subsystem or pathway that their identifiers have in BiGG, VMH, KEGG or MetaCyc, so a group may be only a fragment of its pathway.

1. ATP:alpha-D-glucose-1-phosphate adenylyltransferase, EC 2.7.7.27
   ATP + Glucose-1-phosphate <-> PPi + ADPglucose  (cytosol)
   Genes: 1597_._134_._peg_._1506 and 1597_._134_._peg_._1507

2. alpha,alpha-Trehalose:orthophosphate beta-D-glucosyltransferase, EC 2.4.1.64
   Phosphate + TRHL <-> D-Glucose + beta-D-Glucose 1-phosphate  (cytosol)
   Genes: 1597_._134_._peg_._1320

3. Maltose:phosphate 1-beta-D-glucosyltransferase, EC 2.4.1.8
   Phosphate + Maltose <-> D-Glucose + beta-D-Glucose 1-phosphate  (cytosol)
   Genes: 1597_._134_._peg_._1320

4. alpha,alpha-Trehalose-6-phosphate phosphoglucohydrolase, EC 3.2.1.122, 3.2.1.93
   H2O + Trehalose 6-phosphate <-> D-Glucose + D-glucose-6-phosphate  (cytosol)
   Genes: 1597_._134_._peg_._357 or 1597_._134_._peg_._896

5. Maltodextrin glucosidase (maltotriose), EC 2.4.1.8, 3.2.1.20
   H2O + Amylotriose <-> D-Glucose + Maltose  (cytosol)
   Genes: 1597_._134_._peg_._1318 or 1597_._134_._peg_._2174

6. maltose glucohydrolase, EC 3.2.1.20
   H2O + Maltose -> 2 D-Glucose  (cytosol)
   Genes: (1597_._134_._peg_._1318 or 1597_._134_._peg_._2174) or 1597_._134_._peg_._359 or (1597_._134_._peg_._2031 or 1597_._134_._peg_._2186)

7. beta-D-Glucose 1-phosphate 1,6-phosphomutase, EC 5.4.2.6
   beta-D-Glucose 1-phosphate <-> beta-D-Glucose 6-phosphate  (cytosol)
   Genes: 1597_._134_._peg_._1321 or 1597_._134_._peg_._1321

8. cellobiose glucohydrolase, EC 3.2.1.21
   H2O + CELB -> 2 beta-D-Glucose  (cytosol)
   Genes: 1597_._134_._peg_._1599 or 1597_._134_._peg_._2189 or 1597_._134_._peg_._536

9. 3-phospho-D-glyceroyl-phosphate:alpha-D-glucose-1-phosphate 6-phosphotransferase, EC 2.7.1.106
   H+ + Glucose-1-phosphate + 1,3-Bisphospho-D-glycerate <-> 3-Phosphoglycerate + alpha-D-glucose-1,6-biphosphate  (cytosol)
   Genes: 1597_._134_._peg_._1926

10. Maltose-6'-phosphate 6-phosphoglucohydrolase, EC 3.2.1.122
   H2O + maltose-6-phosphate -> D-Glucose + D-glucose-6-phosphate  (cytosol)
   Genes: 1597_._134_._peg_._2050

11. cellobiose glucohydrolase, EC 3.2.1.21, 3.2.1.74
   H2O + CELB -> 2 D-Glucose  (cytosol)
   Genes: 1597_._134_._peg_._1599 or 1597_._134_._peg_._2189 or 1597_._134_._peg_._536

Subsystem: Starch and sucrose metabolism